Vitamin A metabolism in Mus musculus
Subsystem of Mus musculus (alejandrocs98/masters-thesis), a genome-scale metabolic model of Mus musculus. It holds 47 reactions and 43 genes.

1. Beta-Carotene dioxygenase, EC 1.13.11.63, 1.14.99.36
   Beta-Carotene + Oxygen → 2 Retinal  (cytoplasm)
   Genes: Bco1

2. Retinal dehydrogenase, EC 1.2.1.36
   H2O + NAD+ + Retinal → 2 H+ + NADH + All-Trans-Retinoate  (cytoplasm)

3. 4-oxo-retinoic acid formation (oxidation)
   Oxygen + 2 All-Trans-Retinoate → 2 4-Oxo-13-Cis-Retinoate  (cytoplasm)

4. 13-cis-4-oxo-retinoic acid isomerase
   4-Oxo-13-Cis-Retinoate ⇌ 13-Cis-Oxo-Retinoic Acid  (cytoplasm)

5. Retinoic acid hydroxylation (P450), EC 1.14.14.1
   H+ + NADPH + Oxygen + All-Trans-Retinoate → H2O + 4 Hydroxy Retinoic Acid + NADP+  (cytoplasm)

6. 13-cis-retinoic acid isomerase
   All-Trans-Retinoate ⇌ 13-Cis-Retinoate  (cytoplasm)
   Genes: Gstm2

7. 13-cis-4-oxo-retinoic acid formation (oxidation)
   2 13-Cis-Retinoate + Oxygen → 2 13-Cis-Oxo-Retinoic Acid  (cytoplasm)

8. Glucuronosyltransferase
   13-Cis-Retinoate + Uridine-5'-Diphosphate-Glucuronate → 13-Cis-Retinoyl Glucuronide + Uridine Diphosphate  (cytoplasm)
   Genes: Ugt1a1

9. RE2658
   All-Trans-Retinoate ⇌ 9-Cis-Retinoate  (cytoplasm)

10. Retinal dehydrogenase (NADPH)
   H2O + NADP+ + Retinal → 2 H+ + NADPH + All-Trans-Retinoate  (cytoplasm)

11. Retinal isomerase (11-cis), EC 5.2.1.3
   Retinal ⇌ 11-Cis-Retinal  (cytoplasm)

12. Retinol dehydrogenase (11-cis,NADH), EC 1.1.1.315
   NAD+ + 11-Cis-Retinol ⇌ H+ + NADH + 11-Cis-Retinal  (cytoplasm)
   Genes: Rdh5

13. Retinal isomerase (9-cis)
   Retinal ⇌ All-Trans-Retinal  (cytoplasm)

14. Retinol dehydrogenase (9-cis,NADH), EC 1.1.1.315
   NAD+ + 9-Cis-Retinol ⇌ H+ + NADH + All-Trans-Retinal  (cytoplasm)
   Genes: Rdh5

15. Retinol dehydrogenase (all-trans), EC 1.1.1.1, 1.1.1.105
   NAD+ + Retinol ⇌ H+ + NADH + Retinal  (cytoplasm)
   Genes: Rdh5 or Rdh7 or Rdh19 or Rdh9 or Rdh16 or Rdh16f2 or Rdh1

16. HMR 6672
   13-Cis-Retinal ⇌ Retinal  (cytoplasm)

17. Retinyl ester hydrolase (9-cis), extracellular
   Fatty Acid 9-Cis-Retinol + H2O → R Total 2 Position + H+ + 9-Cis-Retinol  (extracellular)

18. Retinyl ester hydrolase (11-cis), extracellular
   Fatty Acid 11-Cis-Retinol + H2O → R Total 2 Position + H+ + 11-Cis-Retinol  (extracellular)

19. Retinyl ester hydrolase, extracellular
   H2O + Fatty Acid Retinol → R Total 2 Position + H+ + Retinol  (extracellular)

20. NADP-Retinol Dehydrogenase
   NADP+ + Retinol → H+ + NADPH + Retinal  (endoplasmic_reticulum)
   Genes: Rdh11 or Dhrs9 or Rdh8 or Rdh10 or Rdh12 or Dhrs3

21. RE2651
   Retinal ⇌ All-Trans-Retinal  (endoplasmic_reticulum)

22. Retinal Dehydrogenase
   H2O + NAD+ + All-Trans-Retinal ⇌ 9-Cis-Retinoate + 2 H+ + NADH  (endoplasmic_reticulum)

23. RE2658
   All-Trans-Retinoate ⇌ 9-Cis-Retinoate  (endoplasmic_reticulum)

24. RE2655
   Retinal ⇌ 13-Cis-Retinal  (endoplasmic_reticulum)

25. Retinal Dehydrogenase
   H2O + NAD+ + 13-Cis-Retinal ⇌ 13-Cis-Retinoate + 2 H+ + NADH  (endoplasmic_reticulum)

26. UDP-glucuronosyltransferase 1-10 precursor, microsomal (13-cis)
   13-Cis-Retinoate + Uridine-5'-Diphosphate-Glucuronate → 13-Cis-Retinoyl Glucuronide + Uridine Diphosphate  (endoplasmic_reticulum)
   Genes: Ugt1a9 or Ugt1a10 or Ugt2b1 or Ugt2b38 or Ugt2b34 or Ugt2b37 or Ugt2b5 or Ugt2b36 or Ugt2b35 or Ugt1a6a or Ugt1a7c or Ugt1a6b or Ugt1a5 or Ugt1a2 or Ugt1a1

27. RE2659
   All-Trans-Retinoate ⇌ 13-Cis-Retinoate  (endoplasmic_reticulum)

28. Retinal Dehydrogenase
   H2O + NAD+ + 13-Cis-Retinal ⇌ 2 H+ + NADH + All-Trans-Retinoate  (endoplasmic_reticulum)

29. UDP-glucuronosyltransferase 1-10 precursor, microsomal, EC 2.4.1.17
   All-Trans-Retinoate + Uridine-5'-Diphosphate-Glucuronate → Retinoyl Glucuronide + Uridine Diphosphate  (endoplasmic_reticulum)
   Genes: Ugt1a9 or Ugt1a10

30. Retinal:NAD+ Oxidoreductase
   H2O + NAD+ + Retinal → 2 H+ + NADH + All-Trans-Retinoate  (endoplasmic_reticulum)
   Genes: Aldh1a2 or Aldh1a1

31. Alcohol Dehydrogenase
   NAD+ + Retinol → H+ + NADH + Retinal  (endoplasmic_reticulum)
   Genes: Hsd17b6 or Rdh5 or Adhfe1 or Sdr16c5 or Adh6b or Adh1 or Adh7 or Adh5 or Adh4

32. Lecithin retinol acyltransferase
   Phosphatidylcholine + Retinol → 1-Acyl-Sn-Glycero-3-Phosphocholine + Fatty Acid Retinol  (cytoplasm)
   Genes: Lrat

33. Retinyl ester hydrolase
   H2O + Fatty Acid Retinol → R Total 2 Position + H+ + Retinol  (cytoplasm)

34. Retinol dehydrogenase (all-trans,NADPH), EC 1.1.1.-, 1.1.1.300
   NADP+ + Retinol → H+ + NADPH + Retinal  (cytoplasm)
   Genes: Rdh10 or Rdh13 or Rdh12 or Rdh11 or Sdr16c5 or Rdh14 or Rdh8

35. Retinol acyltransferase
   R Total 2 Coenzyme A + Retinol → CoA + Fatty Acid Retinol  (cytoplasm)

36. Retinol isomerase (11-cis), EC 5.2.1.7
   Retinol ⇌ 11-Cis-Retinol  (cytoplasm)

37. Lecithin retinol acyltransferase (11-cis)
   Phosphatidylcholine + 11-Cis-Retinol → Fatty Acid 11-Cis-Retinol + 1-Acyl-Sn-Glycero-3-Phosphocholine  (cytoplasm)

38. Retinyl ester hydrolase (11-cis)
   Fatty Acid 11-Cis-Retinol + H2O → R Total 2 Position + H+ + 11-Cis-Retinol  (cytoplasm)

39. Retinol dehydrogenase (11-cis,NADPH), EC 1.1.1.-
   NADP+ + 11-Cis-Retinol → H+ + NADPH + 11-Cis-Retinal  (cytoplasm)
   Genes: Rdh13 or Rdh12 or Rdh11 or Rdh14 or Sdr16c5

40. Retinol isomerase (9-cis)
   Retinol ⇌ 9-Cis-Retinol  (cytoplasm)

41. Lecithin retinol acyltransferase (9-cis)
   Phosphatidylcholine + 9-Cis-Retinol → Fatty Acid 9-Cis-Retinol + 1-Acyl-Sn-Glycero-3-Phosphocholine  (cytoplasm)

42. Retinyl ester hydrolase (9-cis)
   Fatty Acid 9-Cis-Retinol + H2O → R Total 2 Position + H+ + 9-Cis-Retinol  (cytoplasm)

43. Retinol dehydrogenase (9-cis,NADPH), EC 1.1.1.-
   NADP+ + 9-Cis-Retinol → H+ + NADPH + All-Trans-Retinal  (cytoplasm)
   Genes: Sdr16c5 or Rdh13 or Rdh12 or Rdh11 or Rdh14 or Rdh8

44. Retinol isomerase (13-cis)
   Retinol ⇌ 13-Cis-Retinol  (cytoplasm)

45. Retinol dehydrogenase (13-cis,NADH)
   NAD+ + 13-Cis-Retinol ⇌ H+ + NADH + 13-Cis-Retinal  (cytoplasm)
   Genes: Rdh5

46. Retinal dehydrogenase
   H2O + NAD+ + 13-Cis-Retinal → 13-Cis-Retinoate + 2 H+ + NADH  (cytoplasm)

47. Retinal dehydrogenase (NADPH)
   H2O + NADP+ + 13-Cis-Retinal → 13-Cis-Retinoate + 2 H+ + NADPH  (cytoplasm)